Pathway: Metabolic pathways - Cupriavidus necator H16 (part 3 of 10)
KEGG pathway reh01100
Organism: Cupriavidus necator H16 (Prokaryotes > Bacteria > Betaproteobacteria > Cupriavidus)
Derived from the reference map by orthology, which does not show that the pathway is active here.

[Ubiquinone biosynthesis, O2-independent, prokaryotes, chorismate (+ polyprenyl-PP) => ubiquinol (module M00989, complete in this genome)]
4. 2-Polyprenylphenol <=> 2-Polyprenyl-6-hydroxyphenol. 2-Polyprenylphenol + Prephenate + Acceptor <=> 2-Polyprenyl-6-hydroxyphenol + Phenylpyruvate + CO2 + Reduced acceptor (R13439, EC 1.97.1.15). Catalysed by 2-(all-trans-polyprenyl)phenol 6-hydroxylase (prephenate) UbiU: h16_B2330 (H16_B2330), PHG257; 2-(all-trans-polyprenyl)phenol 6-hydroxylase (prephenate) UbiV: h16_B2329 (H16_B2329), PHG256.
5. 2-Polyprenyl-6-hydroxyphenol <=> 2-Polyprenyl-6-methoxyphenol. 2-Polyprenyl-6-hydroxyphenol + S-Adenosyl-L-methionine <=> 2-Polyprenyl-6-methoxyphenol + S-Adenosyl-L-homocysteine (R08769, EC 2.1.1.222). Catalysed by 2-polyprenyl-6-hydroxyphenyl methylase / 3-demethylubiquinone-9 3-methyltransferase: ubiG (H16_A0787).
6. 2-Polyprenyl-6-methoxyphenol <=> 2-Methoxy-6-all-trans-polyprenyl-1,4-benzoquinol. 2-Polyprenyl-6-methoxyphenol + Prephenate + Acceptor <=> 2-Methoxy-6-all-trans-polyprenyl-1,4-benzoquinol + Phenylpyruvate + CO2 + Reduced acceptor (R13440, EC 1.97.1.15). Catalysed by 2-(all-trans-polyprenyl)phenol 6-hydroxylase (prephenate) UbiU: h16_B2330, PHG257; 2-(all-trans-polyprenyl)phenol 6-hydroxylase (prephenate) UbiV: h16_B2329, PHG256.
7. 2-Methoxy-6-all-trans-polyprenyl-1,4-benzoquinol <=> 5-Methoxy-2-methyl-3-(all-trans-polyprenyl)benzene-1,4-diol. S-Adenosyl-L-methionine + 2-Methoxy-6-all-trans-polyprenyl-1,4-benzoquinol <=> S-Adenosyl-L-homocysteine + 5-Methoxy-2-methyl-3-(all-trans-polyprenyl)benzene-1,4-diol (R09737, EC 2.1.1.201). Catalysed by demethylmenaquinone methyltransferase / 2-methoxy-6-polyprenyl-1,4-benzoquinol methylase: ubiE1 (H16_A0445).
8. 5-Methoxy-2-methyl-3-(all-trans-polyprenyl)benzene-1,4-diol <=> 3-Demethylubiquinol. 5-Methoxy-2-methyl-3-(all-trans-polyprenyl)benzene-1,4-diol + Prephenate + Acceptor <=> 3-Demethylubiquinol + Phenylpyruvate + CO2 + Reduced acceptor (R13441, EC 1.97.1.15). Catalysed by 2-(all-trans-polyprenyl)phenol 6-hydroxylase (prephenate) UbiU: h16_B2330, PHG257; 2-(all-trans-polyprenyl)phenol 6-hydroxylase (prephenate) UbiV: h16_B2329, PHG256.
9. 3-Demethylubiquinol <=> Ubiquinol. S-Adenosyl-L-methionine + 3-Demethylubiquinol <=> S-Adenosyl-L-homocysteine + Ubiquinol (R12657, EC 2.1.1.64). Catalysed by 2-polyprenyl-6-hydroxyphenyl methylase / 3-demethylubiquinone-9 3-methyltransferase: ubiG.

[PreQ1 biosynthesis, GTP => 7-Aminomethyl-7-deazaguanine (module M00988, complete in this genome)]
1. GTP <=> Formamidopyrimidine nucleoside triphosphate. Reaction R00428 (folE, h16_A2731), as in step 1 of module M00126.
2. Formamidopyrimidine nucleoside triphosphate <=> 2,5-Diaminopyrimidine nucleoside triphosphate. Reaction R05046 (folE, h16_A2731), as in step 2 of module M00126.
3. 2,5-Diaminopyrimidine nucleoside triphosphate <=> 2,5-Diamino-6-(5'-triphosphoryl-3',4'-trihydroxy-2'-oxopentyl)-amino-4-oxopyrimidine. Reaction R05048 (folE, h16_A2731), as in step 3 of module M00126.
4. 2,5-Diamino-6-(5'-triphosphoryl-3',4'-trihydroxy-2'-oxopentyl)-amino-4-oxopyrimidine <=> 7,8-Dihydroneopterin 3'-triphosphate. Reaction R04639 (folE, h16_A2731), as in step 4 of module M00126.
5. 7,8-Dihydroneopterin 3'-triphosphate <=> 6-Carboxy-5,6,7,8-tetrahydropterin. 7,8-Dihydroneopterin 3'-triphosphate + H2O <=> 6-Carboxy-5,6,7,8-tetrahydropterin + Acetaldehyde + Triphosphate (R09959, EC 4.1.2.50). Catalysed by 6-pyruvoyltetrahydropterin/6-carboxytetrahydropterin synthase: ptpS (H16_A1924).
6. 6-Carboxy-5,6,7,8-tetrahydropterin <=> 7-Carboxy-7-carbaguanine. 6-Carboxy-5,6,7,8-tetrahydropterin <=> 7-Carboxy-7-carbaguanine + Ammonia (R10002, EC 4.3.99.3). Catalysed by 7-carboxy-7-deazaguanine synthase: h16_A1925 (H16_A1925).
7. 7-Carboxy-7-carbaguanine <=> 7-Cyano-7-carbaguanine. 2 ATP + Ammonia + 7-Carboxy-7-carbaguanine <=> 2 AMP + 2 Diphosphate + 7-Cyano-7-carbaguanine (R09978, EC 6.3.4.20). Catalysed by 7-cyano-7-deazaguanine synthase: exsB (H16_A2826).
8. 7-Cyano-7-carbaguanine <=> 7-Aminomethyl-7-carbaguanine. 7-Aminomethyl-7-carbaguanine + 2 NADP+ <=> 7-Cyano-7-carbaguanine + 2 NADPH + 2 H+ (R07605, EC 1.7.1.13). Catalysed by 7-cyano-7-deazaguanine reductase: h16_A0426 (H16_A0426).

[Shikimate pathway, phosphoenolpyruvate + erythrose-4P => chorismate (module M00022, complete in this genome)]
1. Phosphoenolpyruvate + D-Erythrose 4-phosphate <=> 2-Dehydro-3-deoxy-D-arabino-heptonate 7-phosphate. Phosphoenolpyruvate + D-Erythrose 4-phosphate + H2O <=> 2-Dehydro-3-deoxy-D-arabino-heptonate 7-phosphate + Orthophosphate (R01826, EC 2.5.1.54). Catalysed by 3-deoxy-7-phosphoheptulonate synthase: aroG1 (H16_A1122), aroG2 (H16_B1076).
2. 2-Dehydro-3-deoxy-D-arabino-heptonate 7-phosphate <=> 3-Dehydroquinate. 2-Dehydro-3-deoxy-D-arabino-heptonate 7-phosphate <=> 3-Dehydroquinate + Orthophosphate (R03083, EC 4.2.3.4). Catalysed by 3-dehydroquinate synthase: aroB (H16_A3434).
3. 3-Dehydroquinate <=> 3-Dehydroshikimate. 3-Dehydroquinate <=> 3-Dehydroshikimate + H2O (R03084, EC 4.2.1.10). Catalysed by 3-dehydroquinate dehydratase II: aroQ1 (H16_A3170), aroQ2 (H16_B0465).
4. 3-Dehydroshikimate <=> Shikimate. Shikimate + NADP+ <=> 3-Dehydroshikimate + NADPH + H+ (R02413, EC 1.1.1.25). Catalysed by shikimate dehydrogenase: aroE (H16_A3161).
5. Shikimate <=> Shikimate 3-phosphate. ATP + Shikimate <=> ADP + Shikimate 3-phosphate (R02412, EC 2.7.1.71). Catalysed by shikimate kinase: aroL (H16_A3435).
6. Shikimate 3-phosphate <=> 5-O-(1-Carboxyvinyl)-3-phosphoshikimate. Phosphoenolpyruvate + Shikimate 3-phosphate <=> Orthophosphate + 5-O-(1-Carboxyvinyl)-3-phosphoshikimate (R03460, EC 2.5.1.19). Catalysed by 3-phosphoshikimate 1-carboxyvinyltransferase: aroA (H16_A0795).
7. 5-O-(1-Carboxyvinyl)-3-phosphoshikimate <=> Chorismate. 5-O-(1-Carboxyvinyl)-3-phosphoshikimate <=> Chorismate + Orthophosphate (R01714, EC 4.2.3.5). Catalysed by chorismate synthase: aroC (H16_A1317).

[NAD biosynthesis, aspartate => quinolinate => NAD (module M00115, complete in this genome)]
1. L-Aspartate <=> Iminoaspartate. L-Aspartate + Oxygen <=> Iminoaspartate + Hydrogen peroxide (R00481, EC 1.4.3.16). Catalysed by L-aspartate oxidase: nadB (H16_A3036). Alternatively: L-Aspartate + NAD+ <=> Iminoaspartate + NADH + H+ (R07410, EC 1.4.1.21). Catalysed by aspartate dehydrogenase: h16_B0736 (H16_B0736). Alternatively: L-Aspartate + NADP+ <=> Iminoaspartate + NADPH + H+ (R07407, EC 1.4.1.21). Catalysed by aspartate dehydrogenase: h16_B0736.
2. Iminoaspartate <=> Quinolinate. Quinolinate + 2 H2O + Orthophosphate <=> Iminoaspartate + Glycerone phosphate (R04292, EC 2.5.1.72). Catalysed by quinolinate synthase: nadA (H16_A3038).
3. Quinolinate <=> Nicotinate D-ribonucleotide. Nicotinate D-ribonucleotide + Diphosphate + CO2 <=> Quinolinate + 5-Phospho-alpha-D-ribose 1-diphosphate (R03348, EC 2.4.2.19). Catalysed by nicotinate-nucleotide pyrophosphorylase (carboxylating): nadC (H16_A3037), h16_B0560 (H16_B0560).
4. Nicotinate D-ribonucleotide <=> Deamino-NAD+. ATP + Nicotinate D-ribonucleotide <=> Diphosphate + Deamino-NAD+ (R03005, EC 2.7.7.18). Catalysed by nicotinate-nucleotide adenylyltransferase: nadD (H16_A0913).
5. Deamino-NAD+ <=> NAD+. ATP + Deamino-NAD+ + L-Glutamine + H2O <=> AMP + Diphosphate + NAD+ + L-Glutamate (R00257, EC 6.3.5.1). Catalysed by NAD+ synthase (glutamine-hydrolysing): nadE (H16_A0749).

[UDP-MurNAc biosynthesis, Fru-6P => UDP-MurNAc (module M00995, complete in this genome)]
1. D-Fructose 6-phosphate <=> D-Glucosamine 6-phosphate. L-Glutamine + D-Fructose 6-phosphate <=> L-Glutamate + D-Glucosamine 6-phosphate (R00768, EC 2.6.1.16). Catalysed by glutamine---fructose-6-phosphate transaminase (isomerizing): glmS (H16_A0263), nagB (H16_A0315).
2. D-Glucosamine 6-phosphate <=> alpha-D-Glucosamine 1-phosphate. alpha-D-Glucosamine 1-phosphate <=> D-Glucosamine 6-phosphate (R02060, EC 5.4.2.10). Catalysed by phosphoglucosamine mutase: manB3 (H16_A2445).
3. alpha-D-Glucosamine 1-phosphate <=> N-Acetyl-alpha-D-glucosamine 1-phosphate. Acetyl-CoA + alpha-D-Glucosamine 1-phosphate <=> CoA + N-Acetyl-alpha-D-glucosamine 1-phosphate (R05332, EC 2.3.1.157). Catalysed by bifunctional UDP-N-acetylglucosamine pyrophosphorylase / glucosamine-1-phosphate N-acetyltransferase: glmU (H16_A0262).
4. N-Acetyl-alpha-D-glucosamine 1-phosphate <=> UDP-N-acetyl-alpha-D-glucosamine. UTP + N-Acetyl-alpha-D-glucosamine 1-phosphate <=> Diphosphate + UDP-N-acetyl-alpha-D-glucosamine (R00416, EC 2.7.7.23). Catalysed by bifunctional UDP-N-acetylglucosamine pyrophosphorylase / glucosamine-1-phosphate N-acetyltransferase: glmU.
5. UDP-N-acetyl-alpha-D-glucosamine <=> UDP-N-acetyl-3-(1-carboxyvinyl)-D-glucosamine. Phosphoenolpyruvate + UDP-N-acetyl-alpha-D-glucosamine <=> UDP-N-acetyl-3-(1-carboxyvinyl)-D-glucosamine + Orthophosphate (R00660, EC 2.5.1.7). Catalysed by UDP-N-acetylglucosamine 1-carboxyvinyltransferase: murA (H16_A3418).
6. UDP-N-acetyl-3-(1-carboxyvinyl)-D-glucosamine <=> UDP-N-acetylmuramate. UDP-N-acetylmuramate + NAD+ <=> UDP-N-acetyl-3-(1-carboxyvinyl)-D-glucosamine + NADH + H+ (R03191, EC 1.3.1.98). Catalysed by UDP-N-acetylmuramate dehydrogenase: murB (H16_A3061). Alternatively: UDP-N-acetylmuramate + NADP+ <=> UDP-N-acetyl-3-(1-carboxyvinyl)-D-glucosamine + NADPH + H+ (R03192, EC 1.3.1.98). Catalysed by UDP-N-acetylmuramate dehydrogenase: murB.

[Tryptophan biosynthesis, chorismate => tryptophan (module M00023, complete in this genome)]
1. Chorismate <=> Anthranilate. Chorismate + Ammonia <=> Anthranilate + Pyruvate + H2O (R00985, EC 4.1.3.27). Catalysed by anthranilate synthase component I: trpE (H16_A3319); anthranilate synthase component II: trpG (H16_A3320). Alternatively: Chorismate + L-Glutamine <=> Anthranilate + Pyruvate + L-Glutamate (R00986, EC 4.1.3.27). Catalysed by anthranilate synthase component I: trpE; anthranilate synthase component II: trpG.
2. Anthranilate <=> N-(5-Phospho-D-ribosyl)anthranilate. N-(5-Phospho-D-ribosyl)anthranilate + Diphosphate <=> Anthranilate + 5-Phospho-alpha-D-ribose 1-diphosphate (R01073, EC 2.4.2.18). Catalysed by anthranilate phosphoribosyltransferase: trpD2 (H16_A0356), trpD1 (H16_A3321).
3. N-(5-Phospho-D-ribosyl)anthranilate <=> 1-(2-Carboxyphenylamino)-1-deoxy-D-ribulose 5-phosphate (R03509, EC 5.3.1.24). Catalysed by phosphoribosylanthranilate isomerase: trpF (H16_A2615).
4. 1-(2-Carboxyphenylamino)-1-deoxy-D-ribulose 5-phosphate <=> Indoleglycerol phosphate. 1-(2-Carboxyphenylamino)-1-deoxy-D-ribulose 5-phosphate <=> Indoleglycerol phosphate + CO2 + H2O (R03508, EC 4.1.1.48). Catalysed by indole-3-glycerol phosphate synthase: trpC (H16_A3322).
5. Indoleglycerol phosphate <=> L-Tryptophan. L-Serine + Indoleglycerol phosphate <=> L-Tryptophan + D-Glyceraldehyde 3-phosphate + H2O (R02722, EC 4.2.1.20). Catalysed by tryptophan synthase alpha chain: trpA (H16_A2612); tryptophan synthase beta chain: trpB (H16_A2614).

[Ornithine biosynthesis, glutamate => ornithine (module M00028, complete in this genome)]
1. L-Glutamate <=> N-Acetyl-L-glutamate. Acetyl-CoA + L-Glutamate <=> CoA + N-Acetyl-L-glutamate (R00259, EC 2.3.1.1). Catalysed by amino-acid N-acetyltransferase: h16_A0269 (H16_A0269), h16_A1683 (H16_A1683), h16_B1899 (H16_B1899); glutamate N-acetyltransferase / amino-acid N-acetyltransferase: argJ (H16_A3263); amino-acid N-acetyltransferase: argAB (H16_A2343).
2. N-Acetyl-L-glutamate <=> N-Acetyl-L-glutamate 5-phosphate. ATP + N-Acetyl-L-glutamate <=> ADP + N-Acetyl-L-glutamate 5-phosphate (R02649, EC 2.7.2.8). Catalysed by acetylglutamate kinase: argB (H16_A0208).
3. N-Acetyl-L-glutamate 5-phosphate <=> N-Acetyl-L-glutamate 5-semialdehyde. N-Acetyl-L-glutamate 5-semialdehyde + Orthophosphate + NADP+ <=> N-Acetyl-L-glutamate 5-phosphate + NADPH + H+ (R03443, EC 1.2.1.38). Catalysed by N-acetyl-gamma-glutamyl-phosphate reductase: argC1 (H16_A0220), argC2 (H16_B0337).
4. N-Acetyl-L-glutamate 5-semialdehyde <=> N-Acetylornithine. N-Acetylornithine + 2-Oxoglutarate <=> N-Acetyl-L-glutamate 5-semialdehyde + L-Glutamate (R02283, EC 2.6.1.11). Catalysed by acetylornithine/N-succinyldiaminopimelate aminotransferase: argD.
5. N-Acetylornithine <=> L-Ornithine. N-Acetylornithine + H2O <=> Acetate + L-Ornithine (R00669, EC 3.5.1.16). Catalysed by acetylornithine deacetylase: argE1 (H16_A1454), argE2 (H16_B0459). Alternatively: N-Acetylornithine + L-Glutamate <=> L-Ornithine + N-Acetyl-L-glutamate (R02282, EC 2.3.1.35). Catalysed by glutamate N-acetyltransferase / amino-acid N-acetyltransferase: argJ.

[Histidine degradation, histidine => N-formiminoglutamate => glutamate (module M00045, complete in this genome)]
1. L-Histidine <=> Urocanate. L-Histidine <=> Urocanate + Ammonia (R01168, EC 4.3.1.3). Catalysed by histidine ammonia-lyase: hutH (H16_A3018).
2. Urocanate <=> 4-Imidazolone-5-propanoate. 4-Imidazolone-5-propanoate <=> Urocanate + H2O (R02914, EC 4.2.1.49). Catalysed by urocanate hydratase: hutU2 (H16_A0695), hutU1 (H16_A3017).
3. 4-Imidazolone-5-propanoate <=> N-Formimino-L-glutamate. 4-Imidazolone-5-propanoate + H2O <=> N-Formimino-L-glutamate (R02288, EC 3.5.2.7). Catalysed by imidazolonepropionase: hutI (H16_A3015).
4. N-Formimino-L-glutamate <=> N-Formyl-L-glutamate. N-Formimino-L-glutamate + H2O <=> N-Formyl-L-glutamate + Ammonia (R02286, EC 3.5.3.13). Catalysed by formimidoylglutamate deiminase: hutF (H16_A3014).
5. N-Formyl-L-glutamate <=> L-Glutamate. N-Formyl-L-glutamate + H2O <=> Formate + L-Glutamate (R00525, EC 3.5.1.68). Catalysed by N-formylglutamate deformylase: hutG1 (H16_A3013).
* Alternative to steps 4-5: N-Formimino-L-glutamate <=> L-Glutamate. N-Formimino-L-glutamate + H2O <=> L-Glutamate + Formamide (R02285, EC 3.5.3.8). Catalysed by formiminoglutamase: speB (H16_A0044).

[Glyoxylate cycle (module M00012, complete in this genome)]
1. Acetyl-CoA + Oxaloacetate <=> Citrate. Reaction R00351 (h16_A1229, cisY, h16_B0357, h16_B0414, h16_B2211, prpC1, prpC2), as in step 1 of module M00009.
2. Citrate <=> cis-Aconitate. Reaction R01325 (acnA, acnB), as in step 2 of module M00009.
3. cis-Aconitate <=> Isocitrate. Reaction R01900 (acnA, acnB), as in step 2 of module M00009.
4. Isocitrate <=> Glyoxylate. Isocitrate <=> Succinate + Glyoxylate (R00479, EC 4.1.3.1). Catalysed by isocitrate/methylisocitrate lyase: iclA, iclB.
5. Acetyl-CoA + Glyoxylate <=> (S)-Malate. (S)-Malate + CoA <=> Acetyl-CoA + H2O + Glyoxylate (R00472, EC 2.3.3.9). Catalysed by malate synthase: aceB (H16_A2217).
6. (S)-Malate <=> Oxaloacetate. Reaction R00342 (mdh1), as in step 10 of module M00009.

[Threonine biosynthesis, aspartate => homoserine => threonine (module M00018, complete in this genome)]
1. L-Aspartate <=> 4-Phospho-L-aspartate. Reaction R00480 (lysC), as in step 1 of module M00016.
2. 4-Phospho-L-aspartate <=> L-Aspartate 4-semialdehyde. Reaction R02291 (asd), as in step 2 of module M00016.
3. L-Aspartate 4-semialdehyde <=> L-Homoserine. L-Homoserine + NAD+ <=> L-Aspartate 4-semialdehyde + NADH + H+ (R01773, EC 1.1.1.3). Catalysed by homoserine dehydrogenase: thrA (H16_A2266). Alternatively: L-Homoserine + NADP+ <=> L-Aspartate 4-semialdehyde + NADPH + H+ (R01775, EC 1.1.1.3). Catalysed by homoserine dehydrogenase: thrA.
4. L-Homoserine <=> O-Phospho-L-homoserine. ATP + L-Homoserine <=> ADP + O-Phospho-L-homoserine (R01771, EC 2.7.1.39). Catalysed by homoserine kinase type II: thrB (H16_A2744).
5. O-Phospho-L-homoserine <=> L-Threonine. O-Phospho-L-homoserine + H2O <=> L-Threonine + Orthophosphate (R01466, EC 4.2.3.1). Catalysed by threonine synthase: thrC (H16_A2265), h16_B0301 (H16_B0301).

[Purine degradation, xanthine => urea (module M00546, complete in this genome)]
1. Xanthine <=> Urate. Xanthine + NAD+ + H2O <=> Urate + NADH + H+ (R02103, EC 1.17.1.4). Catalysed by xanthine dehydrogenase molybdenum-binding subunit: coxL5 (H16_A3371); xanthine dehydrogenase YagR molybdenum-binding subunit: xdhB2 (H16_B1898); xanthine dehydrogenase YagS FAD-binding subunit: xdhA2 (H16_B1897); xanthine dehydrogenase small subunit: xdhA1 (H16_A1017); xanthine dehydrogenase large subunit: xdhB1 (H16_A1016); xanthine dehydrogenase YagT iron-sulfur-binding subunit: xdhC2 (H16_B1896).
2. Urate <=> 5-Hydroxyisourate. Urate + NADH + H+ + Oxygen <=> 5-Hydroxyisourate + NAD+ + H2O (R09514, EC 1.14.13.113). Catalysed by FAD-dependent urate hydroxylase: trkA1 (H16_A1586).
3. 5-Hydroxyisourate <=> 5-Hydroxy-2-oxo-4-ureido-2,5-dihydro-1H-imidazole-5-carboxylate. 5-Hydroxyisourate + H2O <=> 5-Hydroxy-2-oxo-4-ureido-2,5-dihydro-1H-imidazole-5-carboxylate (R06601, EC 3.5.2.17). Catalysed by 5-hydroxyisourate hydrolase: h16_A1009 (H16_A1009), h16_B0994 (H16_B0994), h16_B0995 (H16_B0995).
4. 5-Hydroxy-2-oxo-4-ureido-2,5-dihydro-1H-imidazole-5-carboxylate <=> (S)-Allantoin. 5-Hydroxy-2-oxo-4-ureido-2,5-dihydro-1H-imidazole-5-carboxylate <=> (S)-Allantoin + CO2 (R06604, EC 4.1.1.97). Catalysed by 2-oxo-4-hydroxy-4-carboxy-5-ureidoimidazoline decarboxylase: h16_A1005 (H16_A1005), h16_B0998 (H16_B0998).
5. (S)-Allantoin <=> Allantoate. (S)-Allantoin + H2O <=> Allantoate (R02425, EC 3.5.2.5). Catalysed by allantoinase: h16_A1006 (H16_A1006), h16_B2483 (H16_B2483).
6. Allantoate <=> Urea. Allantoate + H2O <=> (S)-Ureidoglycolate + Urea (R02422, EC 3.5.3.4). Catalysed by allantoicase: h16_B2460 (H16_B2460).

[Nicotinate degradation, nicotinate => fumarate (module M00622, complete in this genome)]
1. Nicotinate <=> 6-Hydroxynicotinate. Nicotinate + H2O + 2 Ferricytochrome <=> 6-Hydroxynicotinate + 2 Ferrocytochrome + 2 H+ (R09473, EC 1.17.2.1). Catalysed by nicotinate dehydrogenase subunit A: h16_A0921 (H16_A0921); nicotinate dehydrogenase subunit B: h16_A0920 (H16_A0920), h16_A0928 (H16_A0928).
2. 6-Hydroxynicotinate <=> 2,5-Dihydroxypyridine. 6-Hydroxynicotinate + NADH + Oxygen + H+ <=> 2,5-Dihydroxypyridine + NAD+ + CO2 + H2O (R08764, EC 1.14.13.114). Catalysed by 6-hydroxynicotinate 3-monooxygenase: h16_A0922 (H16_A0922).
3. 2,5-Dihydroxypyridine <=> N-Formylmaleamic acid. 2,5-Dihydroxypyridine + Oxygen <=> N-Formylmaleamic acid (R09125, EC 1.13.11.9). Catalysed by 2,5-dihydroxypyridine 5,6-dioxygenase: h16_A0925 (H16_A0925), h16_A2810 (H16_A2810), h16_B0813 (H16_B0813).
4. N-Formylmaleamic acid <=> Maleamate. N-Formylmaleamic acid + H2O <=> Maleamate + Formate (R09126, EC 3.5.1.106). Catalysed by N-formylmaleamate deformylase: h16_A0924 (H16_A0924), h16_B0812 (H16_B0812).
5. Maleamate <=> Maleic acid. Maleic acid + Ammonia <=> Maleamate + H2O (R03540, EC 3.5.1.107). Catalysed by maleamate amidohydrolase: h16_A0926 (H16_A0926), h16_A1544 (H16_A1544), h16_B0814 (H16_B0814).
6. Maleic acid <=> Fumarate (R01087, EC 5.2.1.1). Catalysed by maleate isomerase: h16_A0069 (H16_A0069), h16_A0923 (H16_A0923), h16_B0811 (H16_B0811).

[Pyrimidine deoxyribonucleotide biosynthesis, UDP => dTTP (module M00938, complete in this genome)]
1. UDP <=> dUDP. Reaction R02018 (nrdJ, nrdA, nrdB), as in step 7 of module M00053.
2. dUDP <=> dUTP. Reaction R02331 (ndk), as in step 8 of module M00053.
3. dUTP <=> dUMP. dUTP + H2O <=> dUMP + Diphosphate (R02100, EC 3.6.1.23). Catalysed by dUTP diphosphatase: dut (H16_A3049).
4. dUMP <=> dTMP. dUMP + 5,10-Methylenetetrahydrofolate <=> Dihydrofolate + dTMP (R02101, EC 2.1.1.45). Catalysed by thymidylate synthase: thyA (H16_A2703).
5. dTMP <=> dTDP. ATP + dTMP <=> ADP + dTDP (R02094, EC 2.7.4.9). Catalysed by dTMP kinase: tmk (H16_A1569).
6. dTDP <=> dTTP. ATP + dTDP <=> ADP + dTTP (R02093, EC 2.7.4.6). Catalysed by nucleoside-diphosphate kinase: ndk.

[Adenine ribonucleotide degradation, AMP => Urate (module M00958, complete in this genome)]
1. AMP <=> IMP. Reaction R00181. No gene is listed for this step.
2. IMP <=> Inosine. IMP + H2O <=> Inosine + Orthophosphate (R01126, EC 3.1.3.5). Catalysed by 5'/3'-nucleotidase: surE (H16_A2376), h16_B0594 (H16_B0594).
3. From the substrate of step 1: AMP <=> Adenosine. AMP + H2O <=> Adenosine + Orthophosphate (R00183, EC 3.1.3.5). Catalysed by 5'/3'-nucleotidase: surE, h16_B0594.
4. Adenosine <=> Inosine. Adenosine + H2O <=> Inosine + Ammonia (R01560, EC 3.5.4.4). Catalysed by purine-nucleoside/S-methyl-5'-thioadenosine phosphorylase / adenosine deaminase: h16_A1435 (H16_A1435).
5. Inosine <=> Hypoxanthine. Inosine + Orthophosphate <=> Hypoxanthine + alpha-D-Ribose 1-phosphate (R01863, EC 2.4.2.1). Catalysed by purine-nucleoside/S-methyl-5'-thioadenosine phosphorylase / adenosine deaminase: h16_A1435; purine/pyrimidine-nucleoside phosphorylase: h16_A3062 (H16_A3062).
6. Hypoxanthine <=> Xanthine. Hypoxanthine + NAD+ + H2O <=> Xanthine + NADH + H+ (R01768, EC 1.17.1.4). Catalysed by xanthine dehydrogenase molybdenum-binding subunit: coxL5; xanthine dehydrogenase YagR molybdenum-binding subunit: xdhB2; xanthine dehydrogenase YagS FAD-binding subunit: xdhA2; xanthine dehydrogenase small subunit: xdhA1; xanthine dehydrogenase large subunit: xdhB1; xanthine dehydrogenase YagT iron-sulfur-binding subunit: xdhC2.
7. Xanthine <=> Urate. Reaction R02103 (coxL5, xdhB2, xdhA2, xdhA1, xdhB1, xdhC2), as in step 1 of module M00546.

[Ornithine-ammonia cycle (module M00978, complete in this genome)]
1. Ammonia <=> L-Glutamine. ATP + L-Glutamate + Ammonia <=> ADP + Orthophosphate + L-Glutamine (R00253, EC 6.3.1.2). Catalysed by glutamine synthetase: glnA2 (H16_B0618), glnA3 (H16_B2191).
2. L-Glutamine <=> Carbamoyl phosphate. 2 ATP + L-Glutamine + HCO3- + H2O <=> 2 ADP + Orthophosphate + L-Glutamate + Carbamoyl phosphate (R00575, EC 6.3.5.5). Catalysed by carbamoyl-phosphate synthase large subunit: carB1 (H16_A2106), carB2 (H16_A2452); carbamoyl-phosphate synthase small subunit: carA (H16_A2454).
3. Carbamoyl phosphate <=> L-Citrulline. Carbamoyl phosphate + L-Ornithine <=> Orthophosphate + L-Citrulline (R01398, EC 2.1.3.3). Catalysed by ornithine carbamoyltransferase: argF (H16_A3063).
4. L-Citrulline <=> N-(L-Arginino)succinate. ATP + L-Citrulline + L-Aspartate <=> AMP + Diphosphate + N-(L-Arginino)succinate (R01954, EC 6.3.4.5). Catalysed by argininosuccinate synthase: argG (H16_B2531).
5. N-(L-Arginino)succinate <=> L-Arginine. N-(L-Arginino)succinate <=> Fumarate + L-Arginine (R01086, EC 4.3.2.1). Catalysed by argininosuccinate lyase: argH (H16_A2925).
6. L-Arginine <=> CO2 + Ammonia. L-Arginine + 2 H2O <=> L-Ornithine + CO2 + 2 Ammonia (R13308, EC 3.5.3.27). Catalysed by arginine dihydrolase: h16_A0688 (H16_A0688).

[Guanine ribonucleotide biosynthesis, IMP => GDP,GTP (module M00050, complete in this genome)]
1. IMP <=> Xanthosine 5'-phosphate. IMP + NAD+ + H2O <=> Xanthosine 5'-phosphate + NADH + H+ (R01130, EC 1.1.1.205). Catalysed by IMP dehydrogenase: guaB (H16_A2030).
2. Xanthosine 5'-phosphate <=> GMP. ATP + Xanthosine 5'-phosphate + Ammonia <=> AMP + Diphosphate + GMP (R01230, EC 6.3.5.2). Catalysed by GMP synthase (glutamine-hydrolysing): h16_A1917 (H16_A1917), guaA (H16_A2028). Alternatively: ATP + Xanthosine 5'-phosphate + L-Glutamine + H2O <=> AMP + Diphosphate + GMP + L-Glutamate (R01231, EC 6.3.5.2). Catalysed by GMP synthase (glutamine-hydrolysing): h16_A1917, guaA.
3. GMP <=> GDP. ATP + GMP <=> ADP + GDP (R00332, EC 2.7.4.8). Catalysed by guanylate kinase: gmk (H16_A0953).
4. GDP <=> GTP. ATP + GDP <=> ADP + GTP (R00330, EC 2.7.4.6). Catalysed by nucleoside-diphosphate kinase: ndk.

[Pyrimidine ribonucleotide biosynthesis, UMP => UDP/UTP,CDP/CTP (module M00052, complete in this genome)]
1. UMP <=> UDP. ATP + UMP <=> ADP + UDP (R00158, EC 2.7.4.22). Catalysed by uridylate kinase: h16_A2053 (H16_A2053).
2. UDP <=> UTP. ATP + UDP <=> ADP + UTP (R00156, EC 2.7.4.6). Catalysed by nucleoside-diphosphate kinase: ndk.
3. UTP <=> CTP. ATP + UTP + Ammonia <=> ADP + Orthophosphate + CTP (R00571, EC 6.3.4.2). Catalysed by CTP synthase: pyrG (H16_A1185). Alternatively: ATP + UTP + L-Glutamine + H2O <=> ADP + Orthophosphate + CTP + L-Glutamate (R00573, EC 6.3.4.2). Catalysed by CTP synthase: pyrG.
4. CTP <=> CDP. ATP + CDP <=> ADP + CTP (R00570, EC 2.7.4.6). Catalysed by nucleoside-diphosphate kinase: ndk.

[ADP-LDmanHep biosynthesis, sedoheptulose-7P => ADP-LDmanHep (module M00064, complete in this genome)]
1. Sedoheptulose 7-phosphate <=> D-glycero-beta-D-manno-Heptose 7-phosphate (R05645, EC 5.3.1.28). Catalysed by D-sedoheptulose 7-phosphate isomerase: gmhA2 (H16_A3578), gmhA (PHG074).
2. D-glycero-beta-D-manno-Heptose 7-phosphate <=> D-glycero-beta-D-manno-Heptose 1,7-bisphosphate. ATP + D-glycero-beta-D-manno-Heptose 7-phosphate <=> ADP + D-glycero-beta-D-manno-Heptose 1,7-bisphosphate (R05646, EC 2.7.1.167). Catalysed by D-glycero-beta-D-manno-heptose-7-phosphate kinase: hldA (H16_A0803).
3. D-glycero-beta-D-manno-Heptose 1,7-bisphosphate <=> D-glycero-beta-D-manno-Heptose 1-phosphate. D-glycero-beta-D-manno-Heptose 1,7-bisphosphate + H2O <=> D-glycero-beta-D-manno-Heptose 1-phosphate + Orthophosphate (R05647, EC 3.1.3.82). Catalysed by D-glycero-D-manno-heptose 1,7-bisphosphate phosphatase: h16_A0520 (H16_A0520).
4. D-glycero-beta-D-manno-Heptose 1-phosphate <=> ADP-D-glycero-beta-D-manno-heptose. ATP + D-glycero-beta-D-manno-Heptose 1-phosphate <=> Diphosphate + ADP-D-glycero-beta-D-manno-heptose (R05644, EC 2.7.7.70). Catalysed by D-glycero-beta-D-manno-heptose 1-phosphate adenylyltransferase: hldC (H16_A0138).
5. ADP-D-glycero-beta-D-manno-heptose <=> ADP-L-glycero-beta-D-manno-heptose (R05176, EC 5.1.3.20). Catalysed by ADP-L-glycero-D-manno-heptose 6-epimerase: hldD (H16_A0804).

[Tyrosine degradation, tyrosine => homogentisate (module M00044, complete in this genome)]
1. L-Tyrosine <=> 3-(4-Hydroxyphenyl)pyruvate. L-Tyrosine + 2-Oxoglutarate <=> 3-(4-Hydroxyphenyl)pyruvate + L-Glutamate (R00734, EC 2.6.1.57, 2.6.1.9). Catalysed by histidinol-phosphate aminotransferase: hisC1, hisC2; aromatic-amino-acid transaminase: tyrB1 (H16_A1151), h16_A1494 (H16_A1494), tyrB2 (H16_B1081).
2. 3-(4-Hydroxyphenyl)pyruvate <=> Homogentisate. 3-(4-Hydroxyphenyl)pyruvate + Oxygen <=> Homogentisate + CO2 (R02521, EC 1.13.11.27). Catalysed by 4-hydroxyphenylpyruvate dioxygenase: hpd (H16_B1083).
3. Homogentisate <=> 4-Maleylacetoacetate. Homogentisate + Oxygen <=> 4-Maleylacetoacetate (R02519, EC 1.13.11.5). Catalysed by homogentisate 1,2-dioxygenase: hmgA (H16_B1671).
4. 4-Maleylacetoacetate <=> 4-Fumarylacetoacetate (R03181, EC 5.2.1.2). Catalysed by maleylacetoacetate isomerase: h16_A0362 (H16_A0362), h16_B0875 (H16_B0875).
5. 4-Fumarylacetoacetate <=> Acetoacetate + Fumarate. Acetoacetate + Fumarate <=> 4-Fumarylacetoacetate + H2O (R01364, EC 3.7.1.2). Catalysed by fumarylacetoacetase: fahA (H16_B1670); fumarylacetoacetate (FAA) hydrolase: mhpD2 (H16_A0143).

[Pantothenate biosynthesis, valine/L-aspartate => pantothenate (module M00119, complete in this genome)]
1. L-Valine <=> 3-Methyl-2-oxobutanoic acid. Reaction R01214 (h16_A0561), as in step 5 of module M00019.
2. 3-Methyl-2-oxobutanoic acid <=> 2-Dehydropantoate. 5,10-Methylenetetrahydrofolate + 3-Methyl-2-oxobutanoic acid + H2O <=> Tetrahydrofolate + 2-Dehydropantoate (R01226, EC 2.1.2.11). Catalysed by 3-methyl-2-oxobutanoate hydroxymethyltransferase: panB (H16_A3084).
3. 2-Dehydropantoate <=> (R)-Pantoate. (R)-Pantoate + NADP+ <=> 2-Dehydropantoate + NADPH + H+ (R02472, EC 1.1.1.169). Catalysed by 2-dehydropantoate 2-reductase: apbA1 (H16_A1715), apbA2 (H16_B1719), apbA3 (H16_B1769).
4. New starting compound: L-Aspartate <=> beta-Alanine. L-Aspartate <=> beta-Alanine + CO2 (R00489, EC 4.1.1.11). Catalysed by aspartate 1-decarboxylase: panD (H16_A3129).
5. (R)-Pantoate + beta-Alanine <=> Pantothenate. ATP + (R)-Pantoate + beta-Alanine <=> AMP + Diphosphate + Pantothenate (R02473, EC 6.3.2.1). Catalysed by pantoate--beta-alanine ligase: h16_A2959 (H16_A2959).

[Coenzyme A biosynthesis, pantothenate => CoA (module M00120, complete in this genome)]
1. Pantothenate <=> D-4'-Phosphopantothenate. ATP + Pantothenate <=> ADP + D-4'-Phosphopantothenate (R03018, EC 2.7.1.33). Catalysed by type III pantothenate kinase: h16_A0136 (H16_A0136).
2. D-4'-Phosphopantothenate <=> (R)-4'-Phosphopantothenoyl-L-cysteine. CTP + D-4'-Phosphopantothenate + L-Cysteine <=> CMP + Diphosphate + (R)-4'-Phosphopantothenoyl-L-cysteine (R04231, EC 6.3.2.5). Catalysed by phosphopantothenoylcysteine decarboxylase / phosphopantothenate---cysteine ligase: dfp (H16_A3048).
3. (R)-4'-Phosphopantothenoyl-L-cysteine <=> Pantetheine 4'-phosphate. (R)-4'-Phosphopantothenoyl-L-cysteine <=> Pantetheine 4'-phosphate + CO2 (R03269, EC 4.1.1.36). Catalysed by phosphopantothenoylcysteine decarboxylase / phosphopantothenate---cysteine ligase: dfp.
4. Pantetheine 4'-phosphate <=> Dephospho-CoA. ATP + Pantetheine 4'-phosphate <=> Diphosphate + Dephospho-CoA (R03035, EC 2.7.7.3). Catalysed by pantetheine-phosphate adenylyltransferase: h16_A0367 (H16_A0367).
5. Dephospho-CoA <=> CoA. ATP + Dephospho-CoA <=> ADP + CoA (R00130, EC 2.7.1.24). Catalysed by dephospho-CoA kinase: coaE (H16_A3258).

[Biotin biosynthesis, pimeloyl-ACP/CoA => biotin (module M00123, complete in this genome)]
1. Pimeloyl-[acyl-carrier protein] <=> 8-Amino-7-oxononanoate. Pimeloyl-[acyl-carrier protein] + L-Alanine <=> 8-Amino-7-oxononanoate + Acyl-carrier protein + CO2 (R10124, EC 2.3.1.47). Catalysed by 8-amino-7-oxononanoate synthase: bioF (H16_A0181).
2. New starting compound: Pimeloyl-CoA <=> 8-Amino-7-oxononanoate. Pimeloyl-CoA + L-Alanine <=> 8-Amino-7-oxononanoate + CoA + CO2 (R03210, EC 2.3.1.47). Catalysed by 8-amino-7-oxononanoate synthase: bioF.
3. 8-Amino-7-oxononanoate <=> 7,8-Diaminononanoate. S-Adenosyl-L-methionine + 8-Amino-7-oxononanoate <=> S-Adenosyl-4-methylthio-2-oxobutanoate + 7,8-Diaminononanoate (R03231, EC 2.6.1.62). Catalysed by adenosylmethionine---8-amino-7-oxononanoate aminotransferase: bioA (H16_A0180).
4. 7,8-Diaminononanoate <=> Dethiobiotin. ATP + 7,8-Diaminononanoate + CO2 <=> ADP + Orthophosphate + Dethiobiotin (R03182, EC 6.3.3.3). Catalysed by dethiobiotin synthetase: bioD (H16_A0182).
5. Dethiobiotin <=> Biotin. Dethiobiotin + Sulfur donor + 2 S-Adenosyl-L-methionine + 2 e- + 2 H+ <=> Biotin + 2 L-Methionine + 2 5'-Deoxyadenosine (R01078, EC 2.8.1.6). Catalysed by biotin synthase: bioB (H16_A0183).

[Molybdenum cofactor biosynthesis, GTP => molybdenum cofactor (module M00880, complete in this genome)]
1. GTP <=> (8S)-3',8-Cyclo-7,8-dihydroguanosine 5'-triphosphate. GTP + S-Adenosyl-L-methionine + Reduced acceptor <=> (8S)-3',8-Cyclo-7,8-dihydroguanosine 5'-triphosphate + 5'-Deoxyadenosine + L-Methionine + Acceptor (R09394, EC 4.1.99.22). Catalysed by GTP 3',8-cyclase: moaA1 (H16_A2581), moaA2 (H16_B1466).
2. (8S)-3',8-Cyclo-7,8-dihydroguanosine 5'-triphosphate <=> Precursor Z. (8S)-3',8-Cyclo-7,8-dihydroguanosine 5'-triphosphate + H2O <=> Precursor Z + Diphosphate (R11372, EC 4.6.1.17). Catalysed by cyclic pyranopterin monophosphate synthase: moaC (H16_A0554).
3. Precursor Z <=> Molybdopterin. Precursor Z + 2 Thiocarboxy-[sulfur-carrier protein] <=> Molybdopterin + 2 Sulfur-carrier protein (R09395, EC 2.8.1.12). Catalysed by molybdopterin synthase catalytic subunit: moaE (H16_A2262).
4. Molybdopterin <=> Adenylated molybdopterin. ATP + Molybdopterin <=> Diphosphate + Adenylated molybdopterin (R09726, EC 2.7.7.75). Catalysed by molybdopterin adenylyltransferase: mog (H16_A2707).
5. Adenylated molybdopterin <=> Molybdoenzyme molybdenum cofactor. Adenylated molybdopterin + Molybdate <=> Molybdoenzyme molybdenum cofactor + AMP + H2O (R09735, EC 2.10.1.1). Catalysed by molybdopterin molybdotransferase: moeA1 (H16_A2264), moeA2 (H16_A2583), moeA3 (H16_B1469).

[Adenine ribonucleotide biosynthesis, IMP => ADP,ATP (module M00049, complete in this genome)]
1. IMP <=> N6-(1,2-Dicarboxyethyl)-AMP. GTP + IMP + L-Aspartate <=> GDP + Orthophosphate + N6-(1,2-Dicarboxyethyl)-AMP (R01135, EC 6.3.4.4). Catalysed by adenylosuccinate synthase: purA1 (H16_A2354), purA2 (H16_B1994).
2. N6-(1,2-Dicarboxyethyl)-AMP <=> AMP. N6-(1,2-Dicarboxyethyl)-AMP <=> Fumarate + AMP (R01083, EC 4.3.2.2). Catalysed by adenylosuccinate lyase: purB.
3. AMP <=> ADP. ATP + AMP <=> 2 ADP (R00127, EC 2.7.4.3). Catalysed by adenylate kinase: adk (H16_A0603).
4. ADP <=> ATP. ATP + NDP <=> ADP + Nucleoside triphosphate (R00331, EC 2.7.4.6). Catalysed by nucleoside-diphosphate kinase: ndk.

[Entner-Doudoroff pathway, glucose-6P => glyceraldehyde-3P + pyruvate (module M00008, complete in this genome)]
1. beta-D-Glucose 6-phosphate <=> D-Glucono-1,5-lactone 6-phosphate. beta-D-Glucose 6-phosphate + NADP+ <=> D-Glucono-1,5-lactone 6-phosphate + NADPH + H+ (R02736, EC 1.1.1.363, 1.1.1.49). Catalysed by glucose-6-phosphate 1-dehydrogenase: zwf1 (H16_A0316), zwf2 (H16_B1501), zwf3 (H16_B2566).
2. D-Glucono-1,5-lactone 6-phosphate <=> 6-Phospho-D-gluconate. D-Glucono-1,5-lactone 6-phosphate + H2O <=> 6-Phospho-D-gluconate (R02035, EC 3.1.1.31). Catalysed by 6-phosphogluconolactonase: pgl (H16_B2565).
3. 6-Phospho-D-gluconate <=> 2-Dehydro-3-deoxy-6-phospho-D-gluconate. 6-Phospho-D-gluconate <=> 2-Dehydro-3-deoxy-6-phospho-D-gluconate + H2O (R02036, EC 4.2.1.12). Catalysed by phosphogluconate dehydratase: edd1 (H16_A1178), edd2 (H16_B2567).
